AGORA2 Staphylococcus aureus M0239: Vitamin B2 metabolism
Organism: Staphylococcus aureus M0239
14 reactions and 13 genes.

1. 3,4-Dihydroxy-2-butanone-4-phosphate synthase (DB4PS), EC 4.1.99.12
   D-ribulose 5-phosphate(2-) => 3,4-dihydroxy-2-butanone 4-phosphate + Formate + H+  (cytosol)
   Genes: 1157018.3.1158_6.peg
   MetaNetX MNXR26412

2. riboflavin synthase (RBFSa), EC 2.5.1.9
   4-(1-D-Ribitylamino)-5-aminouracil + 3,4-dihydroxy-2-butanone 4-phosphate => 6,7-Dimethyl-8-(1-D-ribityl)lumazine + 2 H2O + phosphate  (cytosol)
   Genes: 1157018.3.1157_8.peg
   MetaNetX MNXR82301

3. riboflavin synthase (RBFSb), EC 2.5.1.9
   2 6,7-Dimethyl-8-(1-D-ribityl)lumazine => 4-(1-D-Ribitylamino)-5-aminouracil + Riboflavin  (cytosol)
   Genes: 1157018.3.1159_10.peg
   MetaNetX MNXR84099

4. Riboflavin Kinase (RBFK), EC 2.7.1.26
   ATP + Riboflavin => ADP + FMN + H+  (cytosol)
   Genes: 1157018.3.668_17_19.peg
   KEGG R00549; MetaNetX MNXR103429

5. FMN Adenylyltransferase (FMNAT), EC 2.7.7.2
   ATP + FMN + H+ => FAD + Diphosphate  (cytosol)
   Genes: 1157018.3.668_17_19.peg
   Rhea 17240; KEGG R00161; MetaNetX MNXR95501

6. FMN reductase (FMNRx), EC 1.5.1.29
   FMN + H+ + NADH => Reduced FMN + NAD+  (cytosol)
   Genes: SY7_RS15810
   MetaNetX MNXR69003

7. diaminohydroxyphosphoribosylaminopryrimidine deaminase (25drapp) (DHPPDA2), EC 3.5.4.26
   2,5-Diamino-6-(ribosylamino)-4-(3H)-pyrimidinone 5-phosphate + H2O + H+ => 5-Amino-6-(5-phosphoribosylamino)uracil + Ammonium  (cytosol)
   Genes: 1157018.3.1160_2_5.peg

8. 5-amino-6-(5-phosphoribosylamino)uracil reductase (APRAUR), EC 1.1.1.193
   5-Amino-6-(5-phosphoribosylamino)uracil + H+ + NADPH => 5-Amino-6-(5-phosphoribitylamino)uracil + NADP+  (cytosol)
   Genes: 1157018.3.1160_2_5.peg
   MetaNetX MNXR745

9. pyrimidine phosphatase (PMDPHT), EC 3.1.3.-
   5-Amino-6-(5-phosphoribitylamino)uracil + H2O => 4-(1-D-Ribitylamino)-5-aminouracil + phosphate  (cytosol)
   Genes: 1157018.3.364.peg
   MetaNetX MNXR4352

10. Ferroxidase (FERO), EC 1.16.3.1
   4 Fe2+ + 4 H+ + O2 => 4 Fe3+ + 2 H2O  (cytosol)
   Genes: SY7_RS11615
   MetaNetX MNXR2250

11. GTP cyclohydrolase II (GTPCII), EC 3.5.4.25
   GTP + 3 H2O => 2,5-Diamino-6-hydroxy-4-(5-phosphoribosylamino)-pyrimidine + Formate + 2 H+ + Diphosphate  (cytosol)
   Genes: 1157018.3.1158_6.peg
   MetaNetX MNXR2835

12. diaminohydroxyphosphoribosylaminopyrimidine deaminase (DHPPDA), EC 3.5.4.26
   2,5-Diamino-6-hydroxy-4-(5-phosphoribosylamino)-pyrimidine + H2O + H+ => 5-Amino-6-(5-phosphoribosylamino)uracil + Ammonium  (cytosol)
   Genes: SY7_RS09720 and SY7_RS09720
   MetaNetX MNXR82287

13. GTP diphosphokinase (GTPDPK), EC 2.7.6.5
   ATP + GTP => AMP + Guanosine 3-diphosphate 5-triphosphate + H+  (cytosol)
   Genes: SY7_RS09105 or (SY7_RS06000 or SY7_RS13360)
   MetaNetX MNXR69192

14. 5-Nucleotidase (dTMP) (NTD5_a), EC 3.1.3.35, 3.1.3.5, 3.1.3.89
   H2O + NMN => phosphate + N-Ribosylnicotinamide  (cytosol)
   Genes: SY7_RS14515
   MetaNetX MNXR15016

Genes: 1157018.3.1160_2_5.peg, 1157018.3.1158_6.peg, SY7_RS09720, SY7_RS11615, 1157018.3.668_17_19.peg, SY7_RS15810, SY7_RS09105, SY7_RS06000, SY7_RS13360, SY7_RS14515, 1157018.3.364.peg, 1157018.3.1157_8.peg, 1157018.3.1159_10.peg